draft (petemeng/metagenomics-best-practices): Reactions with no subsystem
Organism: an organism or community that the file does not name
132 reactions and 7 genes.

- Decanoyl-CoA (n-C10:0CoA) + Nicotinamide adenine dinucleotide -> Trans-Dec-2-enoyl-CoA + H+ + Nicotinamide adenine dinucleotide - reduced in the cytosol. Acyl-CoA dehydrogenase (decanoyl-CoA) (EC 1.3.99.3), encoded by TRUNC_070__k141_30242_3.
- Dodecanoyl-CoA (n-C12:0CoA) + Nicotinamide adenine dinucleotide -> Trans-Dodec-2-enoyl-CoA + H+ + Nicotinamide adenine dinucleotide - reduced in the cytosol. Acyl-CoA dehydrogenase (dodecanoyl-CoA), encoded by TRUNC_070__k141_30242_3.
- 2 H+ + Nicotinamide adenine dinucleotide - reduced + Ammonia + Pyruvate -> L-Alanine + H2O + Nicotinamide adenine dinucleotide in the cytosol. L-alanine dehydrogenase, encoded by TRUNC_070__k141_20443_60.
- 0.000223 10-Formyltetrahydrofolate + 0.513689 L-Alanine + 0.000223 S-Adenosyl-L-methionine + 0.295792 L-Arginine + 0.241055 L-Asparagine + 0.241055 L-Aspartate + 54.1248 ATP + 0.005205 Calcium + 0.005205 Chloride + 0.000576 Coenzyme A + 0.0001 Co2+ + 0.133508 CTP + 0.000709 Copper + 0.09158 L-Cysteine + 0.026166 DATP + 0.027017 DCTP + 0.027017 DGTP + 0.026166 DTTP + 0.000223 Flavin adenine dinucleotide oxidized + 0.006715 Fe2+ + 0.007808 Iron (Fe3+) + 0.26316 L-Glutamine + 0.26316 L-Glutamate + 0.612638 Glycine + 0.215096 GTP + 48.6015 H2O + 0.094738 L-Histidine + 0.290529 L-Isoleucine + 0.195193 Potassium + 0.450531 L-Leucine + 0.343161 L-Lysine + 0.153686 L-Methionine + 0.008675 Magnesium + 0.000223 5,10-Methylenetetrahydrofolate + 0.000691 Manganese + 0.0001 Menaquinol 8 + 0.001831 Nicotinamide adenine dinucleotide + 0.000447 Nicotinamide adenine dinucleotide phosphate + 0.185265 L-Phenylalanine + 0.221055 L-Proline + 0.000223 Pyridoxal 5'-phosphate + 0.000223 Riboflavin C17H20N4O6 + 0.215792 L-Serine + 0.004338 Sulfate + 0.000223 5,6,7,8-Tetrahydrofolate + 0.000223 Thiamine diphosphate + 0.253687 L-Threonine + 0.056843 L-Tryptophan + 0.137896 L-Tyrosine + 0.1 Undecaprenyl-diphospho-N-acetylmuramoyl-(N-acetylglucosamine)-L-ala-D-glu-meso-2,6-diaminopimeloyl-D-ala-D-ala + 0.144104 UTP + 0.423162 L-Valine + 0.000341 Zinc -> 53.95 ADP + 53.95 H+ + 53.9457 Phosphate + 0.773903 Diphosphate in the cytosol. Biomass reaction, no gene assigned.
- AMP + H2O -> IMP + Ammonia in the cytosol. AMP deaminase, encoded by TRUNC_070__k141_20443_127.
- Glyoxylate + 2 H+ + Nicotinamide adenine dinucleotide - reduced + Ammonia -> Glycine + H2O + Nicotinamide adenine dinucleotide in the cytosol. Glycine oxidoreductase (NADH), encoded by TRUNC_070__k141_20443_60.
- H+ + Bicarbonate <-> Carbonic acid in the cytosol. Carboxylic acid dissociation, spontaneous (no gene).
- 2-C-methyl-D-erythritol 2,4-cyclodiphosphate + 2 Reduced ferredoxin + H+ -> 2 Oxidized ferredoxin + 1-hydroxy-2-methyl-2-(E)-butenyl 4-diphosphate + H2O in the cytosol. 2C-methyl-D-erythritol 2,4 cyclodiphosphate dehydratase (FRDX), encoded by TRUNC_070__k141_26498_6.
- Hydrogen peroxide + H+ + Nicotinamide adenine dinucleotide - reduced -> 2 H2O + Nicotinamide adenine dinucleotide in the cytosol. NADH peroxidase (EC 1.11.1.1), encoded by TRUNC_070__k141_17028_21.
- 2-(alpha-Hydroxyethyl)thiamine diphosphate <-> Acetaldehyde + Thiamine diphosphate in the cytosol. PDC, no gene assigned.
- L-Threonine -> 2-Oxobutanoate + H+ + Ammonia in the cytosol. L-threonine deaminase, encoded by TRUNC_070__k141_21507_9.
- GTP + Thymidine -> DTMP + GDP + H+ in the cytosol. Thymidine kinase GTPThymidine, no gene assigned.
- 2-Dehydro-D-gluconate <-> in the extracellular space. EX 2dhglcn LPAREN e RPAREN, no gene assigned.
- N 2 methyl 3 5 dinitrophenyl 4 methyl 3 5 dinitroaniline <-> in the extracellular space. N  2 methyl 3 5 dinitrophenyl  4 methyl 3 5 dinitroaniline exchange, no gene assigned.
- N N bis 3 5 dinitrotolyl amine <-> in the extracellular space. N N bis 3 5 dinitrotolyl  amine exchange, no gene assigned.
- 3-Methylbutanoic acid <-> in the extracellular space. 3-Methylbutanoic acid exchange, no gene assigned.
- 4-Hydroxy-benzyl alcohol <-> in the extracellular space. 4-Hydroxy-benzyl alcohol exchange, no gene assigned.
- 4-Hydroxybenzaldehyde <-> in the extracellular space. 4-Hydroxybenzaldehyde exchange, no gene assigned.
- 4-Hydroxybenzoate <-> in the extracellular space. EX 4hbz LPAREN e RPAREN, no gene assigned.
- L-alanine-D-glutamate-meso-2,6-diaminoheptanedioate-D-alanine <-> in the extracellular space. L-alanine-D-glutamate-meso-2,6-diaminoheptanedioate-D-alanine exchange, no gene assigned.
- Acetate <-> in the extracellular space. Acetate exchange, no gene assigned.
- Acetaldehyde <-> in the extracellular space. Acetaldehyde exchange, no gene assigned.
- N-Acetyl-D-glucosamine <-> in the extracellular space. N-Acetyl-D-glucosamine exchange, no gene assigned.
- N-Acetyl-D-mannosamine <-> in the extracellular space. N-Acetyl-D-mannosamine exchange, no gene assigned.
- R Acetoin <-> in the extracellular space. EX actn R LPAREN e RPAREN, no gene assigned.
- Adenine <-> in the extracellular space. Adenine exchange, no gene assigned.
- Agmatine <-> in the extracellular space. Agmatine exchange, no gene assigned.
- Beta-Alanine <-> in the extracellular space. Beta-Alanine exchange, no gene assigned.
- L alaninylhistidine <-> in the extracellular space. L alaninylhistidine exchange, no gene assigned.
- L alaninylleucine <-> in the extracellular space. L alaninylleucine exchange, no gene assigned.
- L alaninylthreonine <-> in the extracellular space. L alaninylthreonine exchange, no gene assigned.
- L alaninyltryptophan <-> in the extracellular space. L alaninyltryptophan exchange, no gene assigned.
- L-Arginine <-> in the extracellular space. L-Arginine exchange, no gene assigned.
- Butyrate (n-C4:0) <-> in the extracellular space. Butyrate (n-C4:0) exchange, no gene assigned.
- Benzoate <-> in the extracellular space. Benzoate exchange, no gene assigned.
- Calcium <-> in the extracellular space. Calcium exchange (EC 3.6.3.8), no gene assigned.
- Choline <-> in the extracellular space. Choline exchange, no gene assigned.
- Chloride <-> in the extracellular space. Chloride exchange, no gene assigned.
- CO2 <-> in the extracellular space. CO2 exchange, no gene assigned.
- Carbon monoxide <-> in the extracellular space. EX co LPAREN e RPAREN, no gene assigned.
- Co2+ <-> in the extracellular space. Co2+ exchange, no gene assigned.
- Copper <-> in the extracellular space. Cu2+ exchange, no gene assigned.
- Cu+ <-> in the extracellular space. Cu+ exchange, no gene assigned.
- Enterochelin <-> in the extracellular space. Enterochelin exchange, no gene assigned.
- Ethanol <-> in the extracellular space. Ethanol exchange, no gene assigned.
- Formaldehyde <-> in the extracellular space. Formaldehyde exchange, no gene assigned.
- Fe2+ <-> in the extracellular space. Fe2+ exchange, no gene assigned.
- Iron (Fe3+) <-> in the extracellular space. Fe3+ exchange, no gene assigned.
- Ferrypyoverdine P putida KT2440 specific <-> in the extracellular space. Ferrypyoverdine  P putida KT2440 specific  exchange, no gene assigned.
- Fe-enterobactin <-> in the extracellular space. Fe-enterobactin exchange, no gene assigned.
- Folate <-> in the extracellular space. EX fol LPAREN e RPAREN, no gene assigned.
- Formate <-> in the extracellular space. Formate exchange, no gene assigned.
- D-Fructose <-> in the extracellular space. D-Fructose exchange, no gene assigned.
- L-fuculose <-> in the extracellular space. EX_fuc_e, no gene assigned.
- D-Glucose 1-phosphate <-> in the extracellular space. D-Glucose 1-phosphate exchange, no gene assigned.
- Sn-Glycero-3-phosphocholine <-> in the extracellular space. Sn-Glycero-3-phosphocholine exchange, no gene assigned.
- Glycerophosphoglycerol <-> in the extracellular space. Glycerophosphoglycerol exchange, no gene assigned.
- Glycerophosphoserine <-> in the extracellular space. Glycerophosphoserine exchange, no gene assigned.
- D-Galactose <-> in the extracellular space. D-Galactose exchange, no gene assigned.
- Galactitol <-> in the extracellular space. Galactitol exchange, no gene assigned.
- D-Glucosamine <-> in the extracellular space. D-Glucosamine exchange, no gene assigned.
- D-Glucose <-> in the extracellular space. D-Glucose exchange, no gene assigned.
- L-Glutamine <-> in the extracellular space. L-Glutamine exchange, no gene assigned.
- Beta-1,3/1,4-glucan (Barley, n=6, Glc beta1->3,4 Glc) <-> in the extracellular space. Beta-1,3/1,4-glucan (Barley, n=6, Glc beta1->3,4 Glc) exchange, no gene assigned.
- Glycine betaine <-> in the extracellular space. Glycine betaine exchange, no gene assigned.
- Glycerol 3-phosphate <-> in the extracellular space. Glycerol 3-phosphate exchange, no gene assigned.
- Glycerol <-> in the extracellular space. Glycerol exchange, no gene assigned.
- L glycinylglutamine <-> in the extracellular space. L glycinylglutamine exchange, no gene assigned.
- L glycinylglutamate <-> in the extracellular space. L glycinylglutamate exchange, no gene assigned.
- Glycylglycine <-> in the extracellular space. Exchange reaction for glycylglycine, no gene assigned.
- L Glycinylmethionine <-> in the extracellular space. L Glycinylmethionine exchange, no gene assigned.
- Glycylphenylalanine <-> in the extracellular space. Exchange reaction for glycylphenylalaine, no gene assigned.
- L glycinylserine <-> in the extracellular space. L glycinylserine exchange, no gene assigned.
- Reduced glutathione <-> in the extracellular space. Reduced glutathione exchange, no gene assigned.
- Guanine <-> in the extracellular space. Guanine exchange, no gene assigned.
- Hydrogen <-> in the extracellular space. H2 exchange, no gene assigned.
- Hydrogen peroxide <-> in the extracellular space. Hydrogen peroxide exchange, no gene assigned.
- H2O <-> in the extracellular space. H2O exchange, no gene assigned.
- Hydrogen sulfide <-> in the extracellular space. Hydrogen sulfide exchange, no gene assigned.
- H+ <-> in the extracellular space. H+ exchange, no gene assigned.
- L histidinylglycine <-> in the extracellular space. L histidinylglycine exchange, no gene assigned.
- L histidinylhistidine <-> in the extracellular space. L histidinylhistidine exchange, no gene assigned.
- L-Homoserine <-> in the extracellular space. L-Homoserine exchange, no gene assigned.
- Hypoxanthine <-> in the extracellular space. Hypoxanthine exchange, no gene assigned.
- Isobutyrate <-> in the extracellular space. Isobutyrate exchange, no gene assigned.
- L-Isoleucine <-> in the extracellular space. L-Isoleucine exchange, no gene assigned.
- Indole <-> in the extracellular space. Indole exchange, no gene assigned.
- Potassium <-> in the extracellular space. K+ exchange, no gene assigned.
- L-Leucine <-> in the extracellular space. L-Leucine exchange, no gene assigned.
- Leucylleucine <-> in the extracellular space. Exchange reaction for leucylleucine, no gene assigned.
- L-Lysine <-> in the extracellular space. L-Lysine exchange, no gene assigned.
- M-Xylene <-> in the extracellular space. EX m xyl LPAREN e RPAREN, no gene assigned.
- D-Mannose <-> in the extracellular space. D-Mannose exchange, no gene assigned.
- Methanol <-> in the extracellular space. Methanol exchange, no gene assigned.
- L-Methionine <-> in the extracellular space. L-Methionine exchange, no gene assigned.
- L Methionine S oxide <-> in the extracellular space. L Methionine S oxide exchange, no gene assigned.
- Magnesium <-> in the extracellular space. Mg exchange, no gene assigned.
- Manganese <-> in the extracellular space. Mn2+ exchange, no gene assigned.
- Molybdate <-> in the extracellular space. Molybdate exchange, no gene assigned.
- Ammonium <-> in the extracellular space. Ammonia exchange, no gene assigned.
- NMN <-> in the extracellular space. NMN exchange, no gene assigned.
- Nitrite <-> in the extracellular space. Nitrite exchange, no gene assigned.
- Nitrate <-> in the extracellular space. Nitrate exchange, no gene assigned.
- O2 <-> in the extracellular space. O2 exchange, no gene assigned.
- Ornithine <-> in the extracellular space. Ornithine exchange, no gene assigned.
- Oxalate <-> in the extracellular space. Oxalate exchange, no gene assigned.
- P-methyltoluene <-> in the extracellular space. EX p xyl LPAREN e RPAREN, no gene assigned.
- Phosphoenolpyruvate <-> in the extracellular space. Phosphoenolpyruvate exchange, no gene assigned.
- Protoheme <-> in the extracellular space. Protoheme exchange, no gene assigned.
- Phosphate <-> in the extracellular space. Phosphate exchange, no gene assigned.
- Propanoyl phosphate <-> in the extracellular space. Propanoyl phosphate exchange, no gene assigned.
- L-Prolinylglycine <-> in the extracellular space. L-Prolinylglycine exchange, no gene assigned.
- Pentanoate <-> in the extracellular space. Pentanoate exchange, no gene assigned.
- Putrescine <-> in the extracellular space. Putrescine exchange, no gene assigned.
- Pyoverdine P putida specific <-> in the extracellular space. Pyoverdine  P putida specific  exchange, no gene assigned.
- Sulfur <-> in the extracellular space. EX s LPAREN e RPAREN, no gene assigned.
- Selenate <-> in the extracellular space. Selenate exchange, no gene assigned.
- L-Serine <-> in the extracellular space. L-Serine exchange, no gene assigned.
- Shikimate <-> in the extracellular space. Shikimate exchange, no gene assigned.
- Selenite <-> in the extracellular space. Selenite exchange, no gene assigned.
- Sulfite <-> in the extracellular space. Sulfite exchange, no gene assigned.
- Sulfate <-> in the extracellular space. Sulfate exchange, no gene assigned.
- Taurine <-> in the extracellular space. Taurine exchange, no gene assigned.
- 2 4 6 Trinitrotoluene <-> in the extracellular space. 2 4 6 Trinitrotoluene exchange, no gene assigned.
- Toluene <-> in the extracellular space. EX tol LPAREN e RPAREN, no gene assigned.
- Thiosulfate <-> in the extracellular space. Thiosulfate exchange, no gene assigned.
- L-Tyrosine <-> in the extracellular space. L-Tyrosine exchange, no gene assigned.
- Urea <-> in the extracellular space. Urea exchange, no gene assigned.
- L-Valine <-> in the extracellular space. L-Valine exchange, no gene assigned.
- Zinc <-> in the extracellular space. Zinc exchange, no gene assigned.
- 3'-Phosphoadenylylselenate + Glutaredoxin (reduced) -> Glutaredoxin (oxidized) + 2 H+ + Adenosine 3',5'-bisphosphate + Selenite in the cytosol. Phosphoadenylyl selenate reductase  glutaredoxin, encoded by TRUNC_070__k141_42102_17.
- Glutaredoxin (oxidized) + 2 Reduced glutathione -> Glutaredoxin (reduced) + Oxidized glutathione in the cytosol. Glutaredoxin reductase (EC 1.8.4.2), encoded by TRUNC_070__k141_42102_17.